iJN678 (SBRG/bigg_models_data): Carbon fixation
Organism: Synechocystis sp. PCC 6803
6 reactions and 9 genes.

- 2-Oxoglutarate + L-Aspartate <=> L-Glutamate + Oxaloacetate in the cytosplasm. aspartate transaminase (EC 2.6.1.1), encoded by (sll0402) or (sll0480) or (slr0036).
- H+ + NADPH + 3-Phospho-D-glyceroyl phosphate => NADP+ + Phosphate + Glyceraldehyde 3-phosphate in the cytosplasm. glyceraldehyde-3-phosphate dehydrogenase (NAD(P)+) (phosphorylating) (EC 1.2.1.59), encoded by sll1342.
- ATP + D-Ribulose 5-phosphate => ADP + H+ + D-Ribulose 1,5-bisphosphate in the cytosplasm. phosphoribulokinase (EC 2.7.1.19), encoded by sll1525.
- O2 + D-Ribulose 1,5-bisphosphate => 2 H+ + 3-Phospho-D-glycerate + 2-Phosphoglycolate in the cytosplasm. Ribulose-bisphosphate carboxylase (EC 4.1.1.39), encoded by (slr0009) and (slr0012).
- CO2 + H2O + D-Ribulose 1,5-bisphosphate => 2 H+ + 2 3-Phospho-D-glycerate in the cytosplasm. ribulose-bisphosphate carboxylase (EC 4.1.1.39), encoded by (slr0009) and (slr0012).
- H2O + Sedoheptulose 1,7-bisphosphate => Phosphate + Sedoheptulose 7-phosphate in the cytosplasm. sedoheptulose-bisphosphatase (EC 3.1.3.37), encoded by (slr0952) or (slr2094).

Genes: sll0402, sll0480, slr0036, sll1342, sll1525, slr0009, slr0012, slr0952, slr2094